Bacterial secretion system - Pseudomonas syringae pv. tagetis
KEGG pathway psyi03070
Organism: Pseudomonas syringae pv. tagetis (Prokaryotes > Bacteria > other Gammaproteobacteria > Pseudomonas)
The steps and any description are KEGG's general ones. This genome's genes are matched to them by orthology.
Class: Environmental Information Processing > Membrane transport

## Genes
  MME58_02350: TolC family outer membrane protein [K12340]
  MME58_03620: TolC family protein [K12340]
  MME58_04630: TolC family outer membrane protein [K12340]
  sctC (MME58_06015): type III secretion system outer membrane ring subunit SctC [K03219]
  sctW (MME58_06085): type III secretion system gatekeeper subunit SctW [K04058]
  sctJ (MME58_05990): type III secretion inner membrane ring lipoprotein SctJ [K03222]
  sctR (MME58_06045): type III secretion system export apparatus subunit SctR [K03226]
  sctS (MME58_06040): type III secretion system export apparatus subunit SctS [K03227]
  sctT (MME58_06035): type III secretion system export apparatus subunit SctT [K03228]
  sctU (MME58_06030): type III secretion system export apparatus subunit SctU [K03229]
  sctV (MME58_06080): type III secretion system export apparatus subunit SctV [K03230]
  hrcN (MME58_06070): type III secretion system ATPase HrcN [K03224; EC 7.4.2.8]
  MME58_06055: type III secretion system protein [K03225]
  sctL (MME58_06000): type III secretion system stator protein SctL [K03223]
  gspD (MME58_07235): type II secretion system secretin GspD [K02453]
  gspD (MME58_16085): type II secretion system secretin GspD [K02453]
  gspF (MME58_16130): type II secretion system inner membrane protein GspF [K02455]
  gspG (MME58_16125): type II secretion system major pseudopilin GspG [K02456]
  MME58_16120: general secretion pathway protein GspH [K02457]
  MME58_16115: type II secretion system GspH family protein [K02458]
  MME58_16110: prepilin-type N-terminal cleavage/methylation domain-containing protein [K02459]
  MME58_16105: general secretion pathway protein GspK [K02460]
  MME58_16100: type II secretion system protein GspL [K02461]
  gspM (MME58_07225): type II secretion system protein GspM [K02462]
  gspM (MME58_16095): type II secretion system protein GspM [K02462]
  gspE (MME58_16135): type II secretion system ATPase GspE [K02454; EC 7.4.2.8]
  MME58_00905: GspE/PulE family protein [K02454; EC 7.4.2.8]
  secD (MME58_06170): protein translocase subunit SecD [K03072]
  secF (MME58_06175): protein translocase subunit SecF [K03074]
  secE (MME58_23280): preprotein translocase subunit SecE [K03073]
  secG (MME58_21385): preprotein translocase subunit SecG [K03075]
  secY (MME58_23115): preprotein translocase subunit SecY [K03076]
  yajC (MME58_06165): preprotein translocase subunit YajC [K03210]
  yidC (MME58_26390): membrane protein insertase YidC [K03217]
  secA (MME58_20925): preprotein translocase subunit SecA [K03070; EC 7.4.2.8]
  ftsY (MME58_24265): signal recognition particle-docking protein FtsY [K03110]
  secB (MME58_24955): protein-export chaperone SecB [K03071]
  ffh (MME58_06425): signal recognition particle protein [K03106; EC 3.6.5.4]
  MME58_01525: twin-arginine translocase TatA/TatE family subunit [K03116]
  tatB (MME58_01520): Sec-independent protein translocase protein TatB [K03117]
  tatC (MME58_01515): twin-arginine translocase subunit TatC [K03118]
  MME58_26990: lytic transglycosylase domain-containing protein [K03194]
  MME58_27260: lytic transglycosylase domain-containing protein [K03194]
  virB5 (MME58_27010): P-type DNA transfer protein VirB5 [K03200]
  virB5 (MME58_27280): P-type DNA transfer protein VirB5 [K03200]
  virB9 (MME58_27035): P-type conjugative transfer protein VirB9 [K03204]
  MME58_27305: TrbG/VirB9 family P-type conjugative transfer protein [K03204]
  MME58_27020: type IV secretion system protein [K03201]
  MME58_27290: type IV secretion system protein [K03201]
  MME58_27030: type IV secretion system protein [K03203]
  MME58_27300: type IV secretion system protein [K03203]
  MME58_27040: conjugal transfer protein [K03195]
  MME58_27310: TrbI/VirB10 family protein [K03195]
  MME58_27005: conjugal transfer protein [K03199; EC 7.4.2.8]
  MME58_27275: VirB4 family type IV secretion system protein [K03199; EC 7.4.2.8]
  virB11 (MME58_27045): P-type DNA transfer ATPase VirB11 [K03196; EC 7.4.2.8]
  virB11 (MME58_27315): P-type DNA transfer ATPase VirB11 [K03196; EC 7.4.2.8]
  MME58_27060: type IV secretory system conjugative DNA transfer family protein [K03205; EC 7.4.2.8]
  MME58_27330: type IV secretory system conjugative DNA transfer family protein [K03205; EC 7.4.2.8]
  vgrG (MME58_09095): type VI secretion system tip protein VgrG [K11904]
  vgrG (MME58_12320): type VI secretion system tip protein VgrG [K11904]
  vgrG (MME58_25455): type VI secretion system tip protein VgrG [K11904]
  MME58_25500: type VI secretion system tip protein VgrG [K11904]
  MME58_09900: type VI secretion system tube protein Hcp [K11903]
  MME58_12325: Hcp family type VI secretion system effector [K11903]
  MME58_14425: type VI secretion system tube protein Hcp [K11903]
  MME58_20650: type VI secretion system tube protein Hcp [K11903]
  MME58_25380: type VI secretion system tube protein Hcp [K11903]
  MME58_00230: type VI secretion system tube protein Hcp [K11903]
  tssJ (MME58_12370): type VI secretion system lipoprotein TssJ [K11906]
  tssJ (MME58_25350): type VI secretion system lipoprotein TssJ [K11906]
  tssM (MME58_12385): type VI secretion system membrane subunit TssM [K11891]
  MME58_25365: ImcF-like family protein [K11891]
  tssM (MME58_25375): type VI secretion system membrane subunit TssM [K11891]
  icmH (MME58_12380): type IVB secretion system protein IcmH/DotU [K11892]
  icmH (MME58_25360): type IVB secretion system protein IcmH/DotU [K11892]
  tssH (MME58_12360): type VI secretion system ATPase TssH [K11907]
  tssH (MME58_25345): type VI secretion system ATPase TssH [K11907]
